One subsystem of AGORA2 Acinetobacter baumannii NIPH 190, a genome-scale metabolic model of Acinetobacter baumannii NIPH 190, version 2.01: 126 reactions and 23 genes.

- 2-methylpropionyl-ACP,isobutyryl-ACP + H+ + Malonyl-[acyl-carrier protein] → 4-methyl-3-oxo-pentanoyl-ACP + acyl carrier protein + CO2 in the cytosol. 2-methylpropionyl-ACPmalonyl-[acyl-carrier-protein] C-acyltransferase (decarboxylating) (EC 2.3.1.41), encoded by F962_RS17465 and unknown gene. MetaNetX MNXR47568.
- 4-methyl-3-oxo-pentanoyl-ACP + H+ + NADPH ⇌ 4-methyl-3-hydroxy-pentanoyl-ACP + NADP+ in the cytosol. 4-methyl-3-oxo-pentanoyl-ACPNADP+ oxidoreductase (EC 1.1.1.100), encoded by F962_RS13795 or F962_RS18475 or F962_RS18540 or F962_RS19385 or F962_RS12730. MetaNetX MNXR27684.
- CoA + Dodecanoyl-ACP (n-C12:0ACP) ⇌ acyl carrier protein + Dodecanoyl-CoA (n-C12:0CoA) in the cytosol. [Acyl-carrier-protein] acetyltransferase, no gene assigned. MetaNetX MNXR67844.
- 3-methylbutanoyl-ACP,isovaleryl-ACP + H+ + Malonyl-[acyl-carrier protein] → 5-methyl-3-oxo-hexanoyl-ACP + acyl carrier protein + CO2 in the cytosol. 3-methylbutanoyl-ACPmalonyl-[acyl-carrier-protein] C-acyltransferase (decarboxylating) (EC 2.3.1.41), encoded by F962_RS17465 and unknown gene. MetaNetX MNXR47561.
- 5-methyl-3-oxo-hexanoyl-ACP + H+ + NADPH ⇌ 5-methyl-3-hydroxy-hexanoyl-ACP + NADP+ in the cytosol. 5-methyl-3-oxo-hexanoyl-ACPNADP+ oxidoreductase (EC 1.1.1.100), encoded by F962_RS13795 or F962_RS19385 or F962_RS18475 or F962_RS18540 or F962_RS12730. MetaNetX MNXR27659.
- 5-methyl-3-hydroxy-hexanoyl-ACP → 5-methyl-trans-hex-2-enoyl-ACP + H2O in the cytosol. 5-methyl-3-hydroxy-hexanoyl-ACP hydro-lyase (EC 4.2.1.59), no gene assigned. MetaNetX MNXR27660.
- 5-methyl-trans-hex-2-enoyl-ACP + H+ + NADH → 5-methyl-hexanoyl-ACP + NAD+ in the cytosol. 5-methyl-trans-hex-2-enoyl-ACPNAD+ oxidoreductase (A-specific) (EC 1.3.1.9), encoded by F962_RS20590. MetaNetX MNXR27713.
- 5-methyl-hexanoyl-ACP + H+ + Malonyl-[acyl-carrier protein] → 7-methyl-3-oxo-octanoyl-ACP + acyl carrier protein + CO2 in the cytosol. 5-methyl-hexanoyl-ACPmalonyl-[acyl-carrier-protein] C-acyltransferase (decarboxylating) (EC 2.3.1.41), encoded by F962_RS17465 and unknown gene. MetaNetX MNXR47562.
- 7-methyl-3-oxo-octanoyl-ACP + H+ + NADPH ⇌ 7-methyl-3-hydroxy-octanoyl-ACP + NADP+ in the cytosol. 7-methyl-3-oxo-octanoyl-ACPNADP+ oxidoreductase (EC 1.1.1.100), encoded by F962_RS13795 or F962_RS19385 or F962_RS18475 or F962_RS18540 or F962_RS12730. MetaNetX MNXR27663.
- 7-methyl-3-hydroxy-octanoyl-ACP → 7-methyl-trans-oct-2-enoyl-ACP + H2O in the cytosol. 7-methyl-3-hydroxy-octanoyl-ACP hydro-lyase (EC 4.2.1.59), no gene assigned. MetaNetX MNXR27664.
- 7-methyl-trans-oct-2-enoyl-ACP + H+ + NADH → 7-methyl-octanoyl-ACP + NAD+ in the cytosol. 7-methyl-trans-oct-2-enoyl-ACPNAD+ oxidoreductase (A-specific) (EC 1.3.1.9), encoded by F962_RS20590. MetaNetX MNXR27714.
- 7-methyl-octanoyl-ACP + H+ + Malonyl-[acyl-carrier protein] → 9-methyl-3-oxo-decanoyl-ACP + acyl carrier protein + CO2 in the cytosol. 7-methyl-octanoyl-ACPmalonyl-[acyl-carrier-protein] C-acyltransferase (decarboxylating) (EC 2.3.1.41), encoded by F962_RS17465 and unknown gene. MetaNetX MNXR47563.
- 9-methyl-3-oxo-decanoyl-ACP + H+ + NADPH ⇌ 9-methyl-3-hydroxy-decanoyl-ACP + NADP+ in the cytosol. 9-methyl-3-oxo-decanoyl-ACPNADP+ oxidoreductase (EC 1.1.1.100), encoded by F962_RS12730 or F962_RS19385 or F962_RS18540 or F962_RS18475 or F962_RS13795. MetaNetX MNXR27667.
- 9-methyl-3-hydroxy-decanoyl-ACP → 9-methyl-trans-dec-2-enoyl-ACP + H2O in the cytosol. 9-methyl-3-hydroxy-decanoyl-ACP hydro-lyase (EC 4.2.1.59), no gene assigned. MetaNetX MNXR27668.
- 9-methyl-trans-dec-2-enoyl-ACP + H+ + NADH → 9-methyl-decanoyl-ACP + NAD+ in the cytosol. 9-methyl-trans-dec-2-enoyl-ACPNAD+ oxidoreductase (A-specific) (EC 1.3.1.9), encoded by F962_RS20590. MetaNetX MNXR27715.
- 9-methyl-decanoyl-ACP + H+ + Malonyl-[acyl-carrier protein] → 11-methyl-3-oxo-dodecanoyl-ACP + acyl carrier protein + CO2 in the cytosol. 9-methyl-decanoyl-ACPmalonyl-[acyl-carrier-protein] C-acyltransferase (decarboxylating) (EC 2.3.1.41), encoded by F962_RS17465 and unknown gene. MetaNetX MNXR47564.
- 11-methyl-3-oxo-dodecanoyl-ACP + H+ + NADPH ⇌ 11-methyl-3-hydroxy-dodecanoyl-ACP + NADP+ in the cytosol. 11-methyl-3-oxo-dodecanoyl-ACPNADP+ oxidoreductase (EC 1.1.1.100), encoded by F962_RS12730 or F962_RS13795 or F962_RS18540 or F962_RS18475 or F962_RS19385. MetaNetX MNXR27671.
- 11-methyl-3-hydroxy-dodecanoyl-ACP → 11-methyl-trans-dodec-2-enoyl-ACP + H2O in the cytosol. 11-methyl-3-hydroxy-dodecanoyl-ACP hydro-lyase (EC 4.2.1.59), no gene assigned. MetaNetX MNXR27672.
- 11-methyl-trans-dodec-2-enoyl-ACP + H+ + NADH → 11-methyl-dodecanoyl-ACP + NAD+ in the cytosol. 11-methyl-trans-dodec-2-enoyl-ACPNAD+ oxidoreductase (A-specific) (EC 1.3.1.9), encoded by F962_RS20590. MetaNetX MNXR27716.
- 11-methyl-dodecanoyl-ACP + H+ + Malonyl-[acyl-carrier protein] → 13-methyl-3-oxo-tetra-decanoyl-ACP + acyl carrier protein + CO2 in the cytosol. 11-methyl-dodecanoyl-ACPmalonyl-[acyl-carrier-protein] C-acyltransferase (decarboxylating) (EC 2.3.1.41), encoded by F962_RS17465 and unknown gene. MetaNetX MNXR47565.
- 13-methyl-3-oxo-tetra-decanoyl-ACP + H+ + NADPH ⇌ 13-methyl-3-hydroxy-tetra-decanoyl-ACP + NADP+ in the cytosol. 13-methyl-3-oxo-tetra-decanoyl-ACPNADP+ oxidoreductase (EC 1.1.1.100), encoded by F962_RS13795 or F962_RS19385 or F962_RS18540 or F962_RS18475 or F962_RS12730. MetaNetX MNXR27675.
- 13-methyl-3-hydroxy-tetra-decanoyl-ACP → 13-methyl-trans-tetra-dec-2-enoyl-ACP + H2O in the cytosol. 13-methyl-3-hydroxy-tetra-decanoyl-ACP hydro-lyase (EC 4.2.1.59), no gene assigned. MetaNetX MNXR27676.
- 13-methyl-trans-tetra-dec-2-enoyl-ACP + H+ + NADH → 13-methyl-tetra-decanoyl-ACP + NAD+ in the cytosol. 13-methyl-trans-tetra-dec-2-enoyl-ACPNAD+ oxidoreductase (A-specific) (EC 1.3.1.9), encoded by F962_RS20590. MetaNetX MNXR27717.
- 13-methyl-tetra-decanoyl-ACP + H+ + Malonyl-[acyl-carrier protein] → 15-methyl-3-oxo-hexa-decanoyl-ACP + acyl carrier protein + CO2 in the cytosol. 13-methyl-tetra-decanoyl-ACPmalonyl-[acyl-carrier-protein] C-acyltransferase (decarboxylating) (EC 2.3.1.41), encoded by F962_RS17465 and unknown gene. MetaNetX MNXR47566.
- 15-methyl-3-oxo-hexa-decanoyl-ACP + H+ + NADPH ⇌ 15-methyl-3-hydroxy-hexa-decanoyl-ACP + NADP+ in the cytosol. 15-methyl-3-oxo-hexa-decanoyl-ACPNADP+ oxidoreductase (EC 1.1.1.100), encoded by F962_RS13795 or F962_RS18540 or F962_RS18475 or F962_RS19385 or F962_RS12730. MetaNetX MNXR27679.
- 15-methyl-3-hydroxy-hexa-decanoyl-ACP → 15-methyl-trans-hexa-dec-2-enoyl-ACP + H2O in the cytosol. 15-methyl-3-hydroxy-hexa-decanoyl-ACP hydro-lyase (EC 4.2.1.59), no gene assigned. MetaNetX MNXR27680.
- 15-methyl-trans-hexa-dec-2-enoyl-ACP + H+ + NADH → 15-methyl-hexa-decanoyl-ACP + NAD+ in the cytosol. 15-methyl-trans-hexa-dec-2-enoyl-ACPNAD+ oxidoreductase (A-specific) (EC 1.3.1.9), encoded by F962_RS20590. MetaNetX MNXR27718.
- 2-methylbutanoyl-ACP,2-methylbutyryl-ACP + H+ + Malonyl-[acyl-carrier protein] → 4-methyl-3-oxo-hexanoyl-ACP + acyl carrier protein + CO2 in the cytosol. 4-methyl-3-oxo-hexanoyl-ACPmalonyl-[acyl-carrier-protein] C-acyltransferase (decarboxylating) (EC 2.3.1.41), encoded by F962_RS17465 and unknown gene. MetaNetX MNXR47554.
- 4-methyl-3-oxo-hexanoyl-ACP + H+ + NADPH ⇌ 4-methyl-3-hydroxy-hexanoyl-ACP + NADP+ in the cytosol. 4-methyl-3-oxo-hexanoyl-ACPNADP+ oxidoreductase (EC 1.1.1.100), encoded by F962_RS19385 or F962_RS18475 or F962_RS18540 or F962_RS13795 or F962_RS12730. MetaNetX MNXR27634.
- 4-methyl-3-hydroxy-hexanoyl-ACP → 4-methyl-trans-hex-2-enoyl-ACP + H2O in the cytosol. 4-methyl-3-hydroxy-hexanoyl-ACP hydro-lyase (EC 4.2.1.59), no gene assigned. MetaNetX MNXR27635.
- 4-methyl-trans-hex-2-enoyl-ACP + H+ + NADH → 4-methyl-hexanoyl-ACP + NAD+ in the cytosol. 4-methyl-trans-hex-2-enoyl-ACPNAD+ oxidoreductase (A-specific) (EC 1.3.1.9), encoded by F962_RS20590. MetaNetX MNXR27707.
- 4-methyl-hexanoyl-ACP + H+ + Malonyl-[acyl-carrier protein] → 6-methyl-3-oxo-octanoyl-ACP + acyl carrier protein + CO2 in the cytosol. 4-methyl-hexanoyl-ACPmalonyl-[acyl-carrier-protein] C-acyltransferase (decarboxylating) (EC 2.3.1.41), encoded by unknown gene and F962_RS17465. MetaNetX MNXR47555.
- 6-methyl-3-oxo-octanoyl-ACP + H+ + NADPH ⇌ 6-methyl-3-hydroxy-octanoyl-ACP + NADP+ in the cytosol. 6-methyl-3-oxo-octanoyl-ACPNADP+ oxidoreductase (EC 1.1.1.100), encoded by F962_RS12730 or F962_RS13795 or F962_RS18475 or F962_RS18540 or F962_RS19385. MetaNetX MNXR27638.
- 6-methyl-3-hydroxy-octanoyl-ACP → 6-methyl-trans-oct-2-enoyl-ACP + H2O in the cytosol. 6-methyl-3-hydroxy-octanoyl-ACP hydro-lyase (EC 4.2.1.59), no gene assigned. MetaNetX MNXR27639.
- 6-methyl-trans-oct-2-enoyl-ACP + H+ + NADH → 6-methyl-octanoyl-ACP + NAD+ in the cytosol. 6-methyl-trans-oct-2-enoyl-ACPNAD+ oxidoreductase (A-specific) (EC 1.3.1.9), encoded by F962_RS20590. MetaNetX MNXR27708.
- 6-methyl-octanoyl-ACP + H+ + Malonyl-[acyl-carrier protein] → 8-methyl-3-oxo-decanoyl-ACP + acyl carrier protein + CO2 in the cytosol. 6-methyl-octanoyl-ACPmalonyl-[acyl-carrier-protein] C-acyltransferase (decarboxylating) (EC 2.3.1.41), encoded by F962_RS17465 and unknown gene. MetaNetX MNXR47556.
- 8-methyl-3-oxo-decanoyl-ACP + H+ + NADPH ⇌ 8-methyl-3-hydroxy-decanoyl-ACP + NADP+ in the cytosol. 8-methyl-3-oxo-decanoyl-ACPNADP+ oxidoreductase (EC 1.1.1.100), encoded by F962_RS12730 or F962_RS19385 or F962_RS18540 or F962_RS18475 or F962_RS13795. MetaNetX MNXR27642.
- 8-methyl-3-hydroxy-decanoyl-ACP → 8-methyl-trans-dec-2-enoyl-ACP + H2O in the cytosol. 8-methyl-3-hydroxy-decanoyl-ACP hydro-lyase (EC 4.2.1.59), no gene assigned. MetaNetX MNXR27643.
- 8-methyl-trans-dec-2-enoyl-ACP + H+ + NADH → 8-methyl-decanoyl-ACP + NAD+ in the cytosol. 8-methyl-trans-dec-2-enoyl-ACPNAD+ oxidoreductase (A-specific) (EC 1.3.1.9), encoded by F962_RS20590. MetaNetX MNXR27709.
- 8-methyl-decanoyl-ACP + H+ + Malonyl-[acyl-carrier protein] → 10-methyl-3-oxo-dodecanoyl-ACP + acyl carrier protein + CO2 in the cytosol. 8-methyl-decanoyl-ACPmalonyl-[acyl-carrier-protein] C-acyltransferase (decarboxylating) (EC 2.3.1.41), encoded by F962_RS17465 and unknown gene. MetaNetX MNXR47557.
- 10-methyl-3-oxo-dodecanoyl-ACP + H+ + NADPH ⇌ 10-methyl-3-hydroxy-dodecanoyl-ACP + NADP+ in the cytosol. 10-methyl-3-oxo-dodecanoyl-ACPNADP+ oxidoreductase (EC 1.1.1.100), encoded by F962_RS12730 or F962_RS13795 or F962_RS19385 or F962_RS18540 or F962_RS18475. MetaNetX MNXR27646.
- 10-methyl-3-hydroxy-dodecanoyl-ACP → 10-methyl-trans-dodec-2-enoyl-ACP + H2O in the cytosol. 10-methyl-3-hydroxy-dodecanoyl-ACP hydro-lyase (EC 4.2.1.59), no gene assigned. MetaNetX MNXR27647.
- 10-methyl-trans-dodec-2-enoyl-ACP + H+ + NADH → 10-methyl-dodecanoyl-ACP + NAD+ in the cytosol. 10-methyl-trans-dodec-2-enoyl-ACPNAD+ oxidoreductase (A-specific) (EC 1.3.1.9), encoded by F962_RS20590. MetaNetX MNXR27710.
- 10-methyl-dodecanoyl-ACP + H+ + Malonyl-[acyl-carrier protein] → 12-methyl-3-oxo-tetra-decanoyl-ACP + acyl carrier protein + CO2 in the cytosol. 10-methyl-dodecanoyl-ACPmalonyl-[acyl-carrier-protein] C-acyltransferase (decarboxylating) (EC 2.3.1.41), encoded by unknown gene and F962_RS17465. MetaNetX MNXR47558.
- 12-methyl-3-oxo-tetra-decanoyl-ACP + H+ + NADPH ⇌ 12-methyl-3-hydroxy-tetra-decanoyl-ACP + NADP+ in the cytosol. 12-methyl-3-oxo-tetra-decanoyl-ACPNADP+ oxidoreductase (EC 1.1.1.100), encoded by F962_RS13795 or F962_RS19385 or F962_RS18540 or F962_RS18475 or F962_RS12730. MetaNetX MNXR27650.
- 12-methyl-3-hydroxy-tetra-decanoyl-ACP → 12-methyl-trans-tetra-dec-2-enoyl-ACP + H2O in the cytosol. 12-methyl-3-hydroxy-tetra-decanoyl-ACP hydro-lyase (EC 4.2.1.59), no gene assigned. MetaNetX MNXR27651.
- 12-methyl-trans-tetra-dec-2-enoyl-ACP + H+ + NADH → 12-methyl-tetra-decanoyl-ACP + NAD+ in the cytosol. 12-methyl-trans-tetra-dec-2-enoyl-ACPNAD+ oxidoreductase (A-specific) (EC 1.3.1.9), encoded by F962_RS20590. MetaNetX MNXR27711.
- 12-methyl-tetra-decanoyl-ACP + H+ + Malonyl-[acyl-carrier protein] → 14-methyl-3-oxo-hexa-decanoyl-ACP + acyl carrier protein + CO2 in the cytosol. 12-methyl-tetra-decanoyl-ACPmalonyl-[acyl-carrier-protein] C-acyltransferase (decarboxylating) (EC 2.3.1.41), encoded by unknown gene and F962_RS17465. MetaNetX MNXR47559.
- 14-methyl-3-oxo-hexa-decanoyl-ACP + H+ + NADPH ⇌ 14-methyl-3-hydroxy-hexa-decanoyl-ACP + NADP+ in the cytosol. 14-methyl-3-oxo-hexa-decanoyl-ACPNADP+ oxidoreductase (EC 1.1.1.100), encoded by F962_RS19385 or F962_RS18475 or F962_RS18540 or F962_RS13795 or F962_RS12730. MetaNetX MNXR27654.
- 14-methyl-3-hydroxy-hexa-decanoyl-ACP → 14-methyl-trans-hexa-dec-2-enoyl-ACP + H2O in the cytosol. 14-methyl-3-hydroxy-hexa-decanoyl-ACP hydro-lyase (EC 4.2.1.59), no gene assigned. MetaNetX MNXR27655.
- 14-methyl-trans-hexa-dec-2-enoyl-ACP + H+ + NADH → 14-methyl-hexa-decanoyl-ACP + NAD+ in the cytosol. 14-methyl-trans-hexa-dec-2-enoyl-ACPNAD+ oxidoreductase (A-specific) (EC 1.3.1.9), encoded by F962_RS20590. MetaNetX MNXR27712.
- H+ + NADH + trans-Dec-2-enoyl-[acyl-carrier protein] → Decanoyl-ACP (n-C10:0ACP) + NAD+ in the cytosol. enoyl-[acyl-carrier-protein] reductase (NADH) (n-C10:0) (EC 1.3.1.9), encoded by F962_RS20590. MetaNetX MNXR68768.
- Decanoyl-ACP (n-C10:0ACP) + H+ + Malonyl-[acyl-carrier protein] → 3-Oxododecanoyl-[acyl-carrier protein] + acyl carrier protein + CO2 in the cytosol. 3-oxoacyl-[acyl-carrier-protein] synthase (n-C12:0) (EC 2.3.1.41), encoded by (unknown gene and F962_RS17465) or F962_RS19150. MetaNetX MNXR81381.
- 3-Oxododecanoyl-[acyl-carrier protein] + H+ + NADPH ⇌ (R)-3-Hydroxydodecanoyl-[acyl-carrier protein] + NADP+ in the cytosol. 3-oxoacyl-[acyl-carrier-protein] reductase (n-C12:0) (EC 1.1.1.100), encoded by F962_RS12730 or F962_RS19385 or F962_RS18540 or F962_RS18475 or F962_RS13795. MetaNetX MNXR68184.
- 10-methyl-trans-undec-2-enoyl-ACP + H+ + NADH → 10-methyl-undecanoyl-ACP + NAD+ in the cytosol. 10-methyl-trans-undec-2-enoyl-ACPNAD+ oxidoreductase (A-specific) (EC 1.3.1.9), encoded by F962_RS20590. MetaNetX MNXR27722.
- 10-methyl-undecanoyl-ACP + H+ + Malonyl-[acyl-carrier protein] → 12-methyl-3-oxo-tridecanoyl-ACP + acyl carrier protein + CO2 in the cytosol. 10-methyl-undecanoyl-ACPmalonyl-[acyl-carrier-protein] C-acyltransferase (decarboxylating) (EC 2.3.1.41), encoded by unknown gene and F962_RS17465. MetaNetX MNXR47572.
- 12-methyl-3-oxo-tridecanoyl-ACP + H+ + NADPH ⇌ 12-methyl-3-hydroxy-tridecanoyl-ACP + NADP+ in the cytosol. 12-methyl-3-oxo-tridecanoyl-ACPNADP+ oxidoreductase (EC 1.1.1.100), encoded by F962_RS12730 or F962_RS13795 or F962_RS18475 or F962_RS18540 or F962_RS19385. MetaNetX MNXR27700.
- H+ + NADH + trans-Dodec-2-enoyl-[acyl-carrier protein] → Dodecanoyl-ACP (n-C12:0ACP) + NAD+ in the cytosol. enoyl-[acyl-carrier-protein] reductase (NADH) (n-C12:0) (EC 1.3.1.9), encoded by F962_RS20590. MetaNetX MNXR68770.
- Dodecanoyl-ACP (n-C12:0ACP) + H+ + Malonyl-[acyl-carrier protein] → 3-Oxotetradecanoyl-[acyl-carrier protein] + acyl carrier protein + CO2 in the cytosol. 3-oxoacyl-[acyl-carrier-protein] synthase (n-C14:0) (EC 2.3.1.41), encoded by (F962_RS17465 and unknown gene) or F962_RS19150. MetaNetX MNXR81382.
- 3-Oxotetradecanoyl-[acyl-carrier protein] + H+ + NADPH ⇌ (R)-3-Hydroxytetradecanoyl-[acyl-carrier protein] + NADP+ in the cytosol. 3-oxoacyl-[acyl-carrier-protein] reductase (n-C14:0) (EC 1.1.1.100), encoded by F962_RS12730 or F962_RS13795 or F962_RS18475 or F962_RS18540 or F962_RS19385. MetaNetX MNXR68185.
- 12-methyl-trans-tridec-2-enoyl-ACP + H+ + NADH → 12-methyl-tridecanoyl-ACP + NAD+ in the cytosol. 12-methyl-trans-tridec-2-enoyl-ACPNAD+ oxidoreductase (A-specific) (EC 1.3.1.9), encoded by F962_RS20590. MetaNetX MNXR27723.
- 12-methyl-tridecanoyl-ACP + H+ + Malonyl-[acyl-carrier protein] → 14-methyl-3-oxo-pentadecanoyl-ACP + acyl carrier protein + CO2 in the cytosol. 12-methyl-tridecanoyl-ACPmalonyl-[acyl-carrier-protein] C-acyltransferase (decarboxylating) (EC 2.3.1.41), encoded by unknown gene and F962_RS17465. MetaNetX MNXR47573.
- 14-methyl-3-oxo-pentadecanoyl-ACP + H+ + NADPH ⇌ 14-methyl-3-hydroxy-pentadecanoyl-ACP + NADP+ in the cytosol. 14-methyl-3-oxo-pentadecanoyl-ACPNADP+ oxidoreductase (EC 1.1.1.100), encoded by F962_RS13795 or F962_RS19385 or F962_RS18475 or F962_RS18540 or F962_RS12730. MetaNetX MNXR27704.
- H+ + NADH + trans-Tetradec-2-enoyl-[acyl-carrier protein] → Myristoyl-ACP (n-C14:0ACP) + NAD+ in the cytosol. enoyl-[acyl-carrier-protein] reductase (NADH) (n-C14:0) (EC 1.3.1.9), encoded by F962_RS20590. MetaNetX MNXR68773.
- H+ + Malonyl-[acyl-carrier protein] + Myristoyl-ACP (n-C14:0ACP) → 3-Oxohexadecanoyl-[acyl-carrier protein] + acyl carrier protein + CO2 in the cytosol. 3-oxoacyl-[acyl-carrier-protein] synthase (n-C16:0) (EC 2.3.1.41), encoded by (unknown gene and F962_RS17465) or F962_RS19150. MetaNetX MNXR81383.
- 3-Oxohexadecanoyl-[acyl-carrier protein] + H+ + NADPH ⇌ R-3-hydroxypalmitoyl-[acyl-carrier protein] + NADP+ in the cytosol. 3-oxoacyl-[acyl-carrier-protein] reductase (n-C16:0) (EC 1.1.1.100), encoded by F962_RS12730 or F962_RS13795 or F962_RS18540 or F962_RS18475 or F962_RS19385. MetaNetX MNXR68186.
- 14-methyl-trans-pentadec-2-enoyl-ACP + H+ + NADH → 14-methyl-pentadecanoyl-ACP + NAD+ in the cytosol. 14-methyl-trans-pentadec-2-enoyl-ACPNAD+ oxidoreductase (A-specific) (EC 1.3.1.9), encoded by F962_RS20590. MetaNetX MNXR27724.
- H+ + NADH + trans-Hexadec-2-enoyl-[acyl-carrier protein] → NAD+ + Palmitoyl-ACP (n-C16:0ACP) in the cytosol. enoyl-[acyl-carrier-protein] reductase (NADH) (n-C16:0) (EC 1.3.1.9), encoded by F962_RS20590. MetaNetX MNXR74372.
- H+ + Malonyl-[acyl-carrier protein] + Palmitoyl-ACP (n-C16:0ACP) → 3-Oxooctadecanoyl-[acyl-carrier protein] + acyl carrier protein + CO2 in the cytosol. 3-oxoacyl-[acyl-carrier-protein] synthase (n-C18:0) (EC 2.3.1.41), encoded by F962_RS17465 and unknown gene. MetaNetX MNXR79893.
- 3-Oxooctadecanoyl-[acyl-carrier protein] + H+ + NADPH ⇌ (R)-3-Hydroxyoctadecanoyl-[acyl-carrier protein] + NADP+ in the cytosol. 3-oxoacyl-[acyl-carrier-protein] reductase (n-C18:0) (EC 1.1.1.100), encoded by F962_RS18540 or F962_RS18475 or F962_RS19385 or F962_RS13795 or F962_RS12730. MetaNetX MNXR27735.
- (R)-3-Hydroxyoctadecanoyl-[acyl-carrier protein] → H2O + trans-octadec-2-enoyl-[acyl-carrier protein] in the cytosol. 3-hydroxyacyl-[acyl-carrier-protein] dehydratase (n-C18:0) (EC 4.2.1.59), no gene assigned. MetaNetX MNXR27736.
- H+ + NADH + trans-octadec-2-enoyl-[acyl-carrier protein] → NAD+ + Octadecanoyl-ACP (n-C18:0ACP) in the cytosol. enoyl-[acyl-carrier-protein] reductase (NADH) (n-C18:0) (EC 1.3.1.9), encoded by F962_RS20590. MetaNetX MNXR27738.
- But-2-enoyl-[acyl-carrier protein] + H+ + NADH → Butyryl-ACP (n-C4:0ACP) + NAD+ in the cytosol. enoyl-[acyl-carrier-protein] reductase (NADH) (n-C4:0) (EC 1.3.1.9), encoded by F962_RS20590.
- Butyryl-ACP (n-C4:0ACP) + H+ + Malonyl-[acyl-carrier protein] → 3-Oxohexanoyl-[acyl-carrier protein] + acyl carrier protein + CO2 in the cytosol. 3-oxoacyl-[acyl-carrier-protein] synthase (n-C6:0) (EC 2.3.1.41), encoded by (F962_RS17465 and unknown gene) or F962_RS19150. MetaNetX MNXR81385.
- 3-Oxohexanoyl-[acyl-carrier protein] + H+ + NADPH ⇌ (R)-3-Hydroxyhexanoyl-[acyl-carrier protein] + NADP+ in the cytosol. 3-oxoacyl-[acyl-carrier-protein] reductase (n-C6:0) (EC 1.1.1.100), encoded by F962_RS18540 or F962_RS18475 or F962_RS19385 or F962_RS13795 or F962_RS12730. MetaNetX MNXR68190.
- 4-methyl-trans-pent-2-enoyl-ACP + H+ + NADH → 4-methyl-pentanoyl-ACP + NAD+ in the cytosol. 4-methyl-trans-pent-2-enoyl-ACPNAD+ oxidoreductase (A-specific) (EC 1.3.1.9), encoded by F962_RS20590. MetaNetX MNXR27719.
- 4-methyl-pentanoyl-ACP + H+ + Malonyl-[acyl-carrier protein] → 6-methyl-3-oxo-heptanoyl-ACP + acyl carrier protein + CO2 in the cytosol. 4-methyl-pentanoyl-ACPmalonyl-[acyl-carrier-protein] C-acyltransferase (decarboxylating) (EC 2.3.1.41), encoded by unknown gene and F962_RS17465. MetaNetX MNXR47569.
- 6-methyl-3-oxo-heptanoyl-ACP + H+ + NADPH ⇌ 6-methyl-3-hydroxy-heptanoyl-ACP + NADP+ in the cytosol. 6-methyl-3-oxo-heptanoyl-ACPNADP+ oxidoreductase (EC 1.1.1.100), encoded by F962_RS19385 or F962_RS18540 or F962_RS18475 or F962_RS13795 or F962_RS12730. MetaNetX MNXR27688.
- H+ + NADH + trans-Hex-2-enoyl-[acyl-carrier protein] → Hexanoyl-ACP (n-C6:0ACP) + NAD+ in the cytosol. enoyl-[acyl-carrier-protein] reductase (NADH) (n-C6:0) (EC 1.3.1.9), encoded by F962_RS20590. MetaNetX MNXR68780.
- H+ + Hexanoyl-ACP (n-C6:0ACP) + Malonyl-[acyl-carrier protein] → 3-Oxooctanoyl-[acyl-carrier protein] + acyl carrier protein + CO2 in the cytosol. 3-oxoacyl-[acyl-carrier-protein] synthase (n-C8:0) (EC 2.3.1.41), encoded by (F962_RS17465 and unknown gene) or F962_RS19150. MetaNetX MNXR81386.
- 3-Oxooctanoyl-[acyl-carrier protein] + H+ + NADPH ⇌ (R)-3-Hydroxyoctanoyl-[acyl-carrier protein] + NADP+ in the cytosol. 3-oxoacyl-[acyl-carrier-protein] reductase (n-C8:0) (EC 1.1.1.100), encoded by F962_RS19385 or F962_RS18540 or F962_RS18475 or F962_RS13795 or F962_RS12730. MetaNetX MNXR68191.
- 6-methyl-trans-hept-2-enoyl-ACP + H+ + NADH → 6-methyl-heptanoyl-ACP + NAD+ in the cytosol. 6-methyl-trans-hept-2-enoyl-ACPNAD+ oxidoreductase (A-specific) (EC 1.3.1.9), encoded by F962_RS20590. MetaNetX MNXR27720.
- 6-methyl-heptanoyl-ACP + H+ + Malonyl-[acyl-carrier protein] → 8-methyl-3-oxo-nonanoyl-ACP + acyl carrier protein + CO2 in the cytosol. 6-methyl-heptanoyl-ACPmalonyl-[acyl-carrier-protein] C-acyltransferase (decarboxylating) (EC 2.3.1.41), encoded by F962_RS17465 and unknown gene. MetaNetX MNXR47570.
- 8-methyl-3-oxo-nonanoyl-ACP + H+ + NADPH ⇌ 8-methyl-3-hydroxy-nonanoyl-ACP + NADP+ in the cytosol. 8-methyl-3-oxo-nonanoyl-ACPNADP+ oxidoreductase (EC 1.1.1.100), encoded by F962_RS12730 or F962_RS13795 or F962_RS19385 or F962_RS18540 or F962_RS18475. MetaNetX MNXR27692.
- H+ + NADH + trans-Oct-2-enoyl-[acyl-carrier protein] → NAD+ + Octanoyl-ACP (n-C8:0ACP) in the cytosol. enoyl-[acyl-carrier-protein] reductase (NADH) (n-C8:0) (EC 1.3.1.9), encoded by F962_RS20590. MetaNetX MNXR68782.
- H+ + Malonyl-[acyl-carrier protein] + Octanoyl-ACP (n-C8:0ACP) → 3-Oxodecanoyl-[acyl-carrier protein] + acyl carrier protein + CO2 in the cytosol. 3-oxoacyl-[acyl-carrier-protein] synthase (n-C10:0) (EC 2.3.1.41), encoded by (F962_RS17465 and unknown gene) or F962_RS19150. MetaNetX MNXR81380.
- 3-Oxodecanoyl-[acyl-carrier protein] + H+ + NADPH ⇌ (R)-3-Hydroxydecanoyl-[acyl-carrier protein] + NADP+ in the cytosol. 3-oxoacyl-[acyl-carrier-protein] reductase (n-C10:0) (EC 1.1.1.100), encoded by F962_RS12730 or F962_RS19385 or F962_RS18540 or F962_RS18475 or F962_RS13795. MetaNetX MNXR68183.
- 8-methyl-trans-non-2-enoyl-ACP + H+ + NADH → 8-methyl-nonanoyl-ACP + NAD+ in the cytosol. 8-methyl-trans-non-2-enoyl-ACPNAD+ oxidoreductase (A-specific) (EC 1.3.1.9), encoded by F962_RS20590. MetaNetX MNXR27721.
- 8-methyl-nonanoyl-ACP + H+ + Malonyl-[acyl-carrier protein] → 10-methyl-3-oxo-undecanoyl-ACP + acyl carrier protein + CO2 in the cytosol. 8-methyl-nonanoyl-ACPmalonyl-[acyl-carrier-protein] C-acyltransferase (decarboxylating) (EC 2.3.1.41), encoded by F962_RS17465 and unknown gene. MetaNetX MNXR47571.
- 10-methyl-3-oxo-undecanoyl-ACP + H+ + NADPH ⇌ 10-methyl-3-hydroxy-undecanoyl-ACP + NADP+ in the cytosol. 10-methyl-3-oxo-undecanoyl-ACPNADP+ oxidoreductase (EC 1.1.1.100), encoded by F962_RS13795 or F962_RS18475 or F962_RS18540 or F962_RS19385 or F962_RS12730. MetaNetX MNXR27696.
- 2-Methylprop-2-enoyl-CoA + H2O → (S)-3-Hydroxyisobutyryl-CoA in the cytosol. 3-hydroxyacyl-CoA dehydratase (3-hydroxyisobutyryl-CoA) (EC 4.2.1.17), encoded by F962_RS21610 or F962_RS18600 or F962_RS09805 or F962_RS20315 or F962_RS22500. MetaNetX MNXR32870.
- 2-methylcrotonoyl-CoA(4-) + H2O ⇌ (2S,3S)-3-hydroxy-2-methylbutanoyl-CoA(4-) in the cytosol. 2-Methylprop-2-enoyl-CoA (2-Methylbut-2-enoyl-CoA) (EC 4.2.1.17), encoded by (F962_RS22500 or F962_RS20315 or F962_RS09805 or F962_RS18600 or F962_RS21610) or F962_RS08395. MetaNetX MNXR1873.
- (2S,3S)-3-hydroxy-2-methylbutanoyl-CoA(4-) + NAD+ ⇌ 2-methylacetoacetyl-CoA(4-) + H+ + NADH in the cytosol. 3-hydroxyacyl-CoA dehydrogenase (2-Methylacetoacetyl-CoA) (EC 1.1.1.35), encoded by (F962_RS12300 or F962_RS08395 or F962_RS21610) and F962_RS08395. MetaNetX MNXR2909.
- ATP + CoA + tetradecanoate (n-C14:0) → AMP + Diphosphate + Tetradecanoyl-CoA (n-C14:0CoA) in the cytosol. Fatty-Acid- Coenzyme A Ligase (Tetradecanoate) (EC 6.2.1.3), encoded by F962_RS21155 or F962_RS22085 or F962_RS16445.
- ATP + CoA + Hexadecanoate (n-C16:0) → AMP + Palmitoyl-CoA (n-C16:0CoA) + Diphosphate in the cytosol. C160 Fatty Acid Activation (EC 6.2.1.3), encoded by F962_RS21155 or F962_RS16445 or F962_RS22085.
- ATP + CoA + Hexadecenoate (n-C16:1) ⇌ AMP + Hexadecenoyl-CoA (n-C16:1CoA) + Diphosphate in the cytosol. Fatty-Acid- Coenzyme A Ligase (Hexadecenoate), encoded by F962_RS16445 or F962_RS22085 or F962_RS21155. MetaNetX MNXR99156.
- ATP + CoA + octadecanoate (n-C18:0) → AMP + Diphosphate + Stearoyl-CoA (n-C18:0CoA) in the cytosol. C180 Fatty Acid Activation (EC 6.2.1.3), encoded by F962_RS21155 or F962_RS16445 or F962_RS22085.
- ATP + CoA + octadecenoate (n-C18:1) → AMP + Octadecenoyl-CoA (n-C18:1CoA) + Diphosphate in the cytosol. C181 Fatty Acid Activation (EC 6.2.1.3), encoded by F962_RS16445 or F962_RS22085 or F962_RS21155.
- ATP + CoA + Fatty acid (Anteiso-C15:0) ⇌ fa4coa,Anteiso-C15:0 CoA Anteisopentadecanoyl-CoA + AMP + Diphosphate in the cytosol. fatty-acid--CoA ligase (ANTEISO15) (EC 6.2.1.3), encoded by F962_RS22085 or F962_RS16445 or F962_RS21155. MetaNetX MNXR27602.
- ATP + CoA + Fatty acid (Anteiso-C17:0) ⇌ fa12coa,Anteiso-C17:0 CoA Anteisoheptadecanoyl-CoA + AMP + Diphosphate in the cytosol. fatty-acid--CoA ligase (ANTEISO17) (EC 6.2.1.3), encoded by F962_RS22085 or F962_RS16445 or F962_RS21155. MetaNetX MNXR27605.
- ATP + CoA + Fatty acid (Iso-C14:0) ⇌ AMP + fa1coa,Iso-C14:0 CoA Isotetradecanoyl-CoA + Diphosphate in the cytosol. fatty-acid--CoA ligase (ISO14) (EC 6.2.1.3), encoded by F962_RS21155 or F962_RS22085 or F962_RS16445. MetaNetX MNXR27601.
- ATP + CoA + Fatty acid (Iso-C15:0) ⇌ AMP + fa3coa,Iso-C15:0 CoA Isopentadecanoyl-CoA + Diphosphate in the cytosol. fatty-acid--CoA ligase (ISO15) (EC 6.2.1.3), encoded by F962_RS21155 or F962_RS16445 or F962_RS22085. MetaNetX MNXR27603.
- ATP + CoA + Fatty acid (iso-C16:0) ⇌ AMP + fa6coa,Iso-C16:0 CoA Isohexadecanoyl-CoA + Diphosphate in the cytosol. fatty-acid--CoA ligase (ISO16) (EC 6.2.1.3), encoded by F962_RS16445 or F962_RS22085 or F962_RS21155. MetaNetX MNXR27604.
- ATP + CoA + Fatty acid (Iso-C17:0) ⇌ AMP + fa11coa, Iso-C17:0 CoA Isoheptadecanoyl-CoA + Diphosphate in the cytosol. fatty-acid--CoA ligase (ISO17) (EC 6.2.1.3), encoded by F962_RS22085 or F962_RS16445 or F962_RS21155. MetaNetX MNXR27606.
- Acetoacetyl-CoA + H+ + NADH ⇌ (S)-3-hydroxybutanoyl-CoA(4-) + NAD+ in the cytosol. 3-hydroxyacyl-CoA dehydrogenase (acetoacetyl-CoA) (EC 1.1.1.35), encoded by F962_RS08395 and (F962_RS12300 or F962_RS08395 or F962_RS21610). MetaNetX MNXR2899.
- (S)-3-hydroxybutanoyl-CoA(4-) ⇌ crotonoyl-CoA(4-) + H2O in the cytosol. 3-hydroxyacyl-CoA dehydratase (3-hydroxybutanoyl-CoA) (EC 4.2.1.17), encoded by F962_RS18600 or F962_RS21610 or F962_RS09805 or F962_RS20315 or F962_RS22500. MetaNetX MNXR1863.
- 3-Oxohexanoyl-CoA + H+ + NADH ⇌ (S)-3-Hydroxyhexanoyl-CoA + NAD+ in the cytosol. 3-hydroxyacyl-CoA dehydrogenase (3-oxohexanoyl-CoA) (EC 1.1.1.35), encoded by (F962_RS08395 or F962_RS12300 or F962_RS21610) and F962_RS08395. MetaNetX MNXR2901.
- (S)-3-Hydroxyhexanoyl-CoA ⇌ H2O + trans-Hex-2-enoyl-CoA in the cytosol. 3-hydroxyacyl-CoA dehydratase (3-hydroxyhexanoyl-CoA) (EC 4.2.1.17), no gene assigned. MetaNetX MNXR1866.
- 3-Oxooctanoyl-CoA + H+ + NADH ⇌ (S)-3-Hydroxyoctanoyl-CoA + NAD+ in the cytosol. 3-hydroxyacyl-CoA dehydrogenase (3-oxooctanoyl-CoA) (EC 1.1.1.35), encoded by F962_RS08395 and (F962_RS21610 or F962_RS08395 or F962_RS12300). MetaNetX MNXR2902.
- (S)-3-Hydroxyoctanoyl-CoA ⇌ H2O + trans-Oct-2-enoyl-CoA in the cytosol. 3-hydroxyacyl-CoA dehydratase (3-hydroxyoctanoyl-CoA) (EC 4.2.1.17), encoded by F962_RS20315 or F962_RS22500 or F962_RS21610 or F962_RS18600 or F962_RS09805. MetaNetX MNXR1867.
- H+ + NADH + trans-Oct-2-enoyl-CoA → NAD+ + Octanoyl-CoA (n-C8:0CoA) in the cytosol. acyl-CoA dehydrogenase (octanoyl-CoA), reversed (EC 1.3.8.7, 1.3.8.8), encoded by F962_RS13720 or F962_RS11415 or F962_RS07840 or F962_RS11680 or F962_RS07635. MetaNetX MNXR415.
- 3-Oxodecanoyl-CoA + H+ + NADH ⇌ (S)-3-Hydroxydecanoyl-CoA + NAD+ in the cytosol. 3-hydroxyacyl-CoA dehydrogenase (3-oxodecanoyl-CoA) (EC 1.1.1.35), encoded by (F962_RS21610 or F962_RS12300 or F962_RS08395) and F962_RS08395. MetaNetX MNXR2903.
- (S)-3-Hydroxydecanoyl-CoA ⇌ trans-Dec-2-enoyl-CoA + H2O in the cytosol. 3-hydroxyacyl-CoA dehydratase (3-hydroxydecanoyl-CoA) (EC 4.2.1.17), encoded by F962_RS09805 or F962_RS18600 or F962_RS21610 or F962_RS20315 or F962_RS22500. MetaNetX MNXR1868.
- trans-Dec-2-enoyl-CoA + H+ + NADH → Decanoyl-CoA (n-C10:0CoA) + NAD+ in the cytosol. acyl-CoA dehydrogenase (decanoyl-CoA), reversed (EC 1.3.8.7, 1.3.8.8), encoded by F962_RS11415 or F962_RS13720 or F962_RS11680 or F962_RS07635 or F962_RS07840. MetaNetX MNXR417.
- 3-Oxododecanoyl-CoA + H+ + NADH ⇌ (S)-3-Hydroxydodecanoyl-CoA + NAD+ in the cytosol. 3-hydroxyacyl-CoA dehydrogenase (3-oxododecanoyl-CoA) (EC 1.1.1.35), encoded by (F962_RS12300 or F962_RS08395 or F962_RS21610) and F962_RS08395. MetaNetX MNXR2904.
- (S)-3-Hydroxydodecanoyl-CoA ⇌ trans-Dodec-2-enoyl-CoA + H2O in the cytosol. 3-hydroxyacyl-CoA dehydratase (3-hydroxydodecanoyl-CoA) (EC 4.2.1.17), encoded by F962_RS09805 or F962_RS21610 or F962_RS18600 or F962_RS20315 or F962_RS22500. MetaNetX MNXR1869.
- trans-Dodec-2-enoyl-CoA + H+ + NADH → Dodecanoyl-CoA (n-C12:0CoA) + NAD+ in the cytosol. acyl-CoA dehydrogenase (dodecanoyl-CoA), reversed (EC 1.3.8.7, 1.3.8.8), encoded by F962_RS07840 or F962_RS11680 or F962_RS07635 or F962_RS13720 or F962_RS11415. MetaNetX MNXR419.
- 3-Oxotetradecanoyl-CoA + H+ + NADH ⇌ (S)-3-Hydroxytetradecanoyl-CoA + NAD+ in the cytosol. 3-hydroxyacyl-CoA dehydrogenase (3-oxotetradecanoyl-CoA) (EC 1.1.1.35), encoded by (F962_RS21610 or F962_RS12300 or F962_RS08395) and F962_RS08395. MetaNetX MNXR2905.
- (S)-3-Hydroxytetradecanoyl-CoA ⇌ H2O + trans-Tetradec-2-enoyl-CoA in the cytosol. 3-hydroxyacyl-CoA dehydratase (3-hydroxytetradecanoyl-CoA) (EC 4.2.1.17), encoded by F962_RS21610 or F962_RS18600 or F962_RS09805 or F962_RS22500 or F962_RS20315. MetaNetX MNXR1870.
- H+ + NADH + trans-Tetradec-2-enoyl-CoA → NAD+ + Tetradecanoyl-CoA (n-C14:0CoA) in the cytosol. acyl-CoA dehydrogenase (tetradecanoyl-CoA), reversed (EC 1.3.8.7, 1.3.8.8), encoded by F962_RS11680 or F962_RS07635 or F962_RS07840 or F962_RS11415 or F962_RS13720. MetaNetX MNXR421.
- 3-oxopalmitoyl-CoA(4-) + H+ + NADH ⇌ (S)-3-Hydroxyhexadecanoyl-CoA + NAD+ in the cytosol. 3-hydroxyacyl-CoA dehydrogenase (3-oxohexadecanoyl-CoA) (EC 1.1.1.35), encoded by (F962_RS21610 or F962_RS08395 or F962_RS12300) and F962_RS08395. MetaNetX MNXR2906.
- (S)-3-Hydroxyhexadecanoyl-CoA ⇌ H2O + trans-Hexadec-2-enoyl-CoA in the cytosol. 3-hydroxyacyl-CoA dehydratase (3-hydroxyhexadecanoyl-CoA) (EC 4.2.1.17), encoded by F962_RS20315 or F962_RS22500 or F962_RS18600 or F962_RS21610 or F962_RS09805. MetaNetX MNXR1871.
- H+ + trans-Hexadec-2-enoyl-CoA + NADH → NAD+ + Palmitoyl-CoA (n-C16:0CoA) in the cytosol. acyl-CoA dehydrogenase (hexadecanoyl-CoA), irreversible (EC 1.3.8.7, 1.3.8.8), encoded by F962_RS13720 or F962_RS11415 or F962_RS07840 or F962_RS07635 or F962_RS11680. MetaNetX MNXR423.
- (3S)-3-Hydroxyadipyl-CoA + NAD+ → H+ + NADH + 3-Oxoadipyl-CoA in the cytosol. 3-hydroxyadipyl-CoA dehydrogenase (NADH) (EC 1.1.1.35), encoded by F962_RS08395 and (F962_RS21610 or F962_RS08395 or F962_RS12300). MetaNetX MNXR60328.
- Acetyl-ACP + H+ + Malonyl-[acyl-carrier protein] → acyl carrier protein + Acetoacetyl-ACP + CO2 in the cytosol. beta-ketoacyl-ACP synthase (EC 2.3.1.41), encoded by (unknown gene and F962_RS17465) or F962_RS19150. MetaNetX MNXR83172.
- Acetoacetyl-ACP + H+ + NADPH ⇌ (3R)-3-Hydroxyacyl-[acyl-carrier protein] + NADP+ in the cytosol. 3-oxoacyl-[acyl-carrier-protein] reductase (n-C4:0) (EC 1.1.1.100), encoded by F962_RS18475 or F962_RS18540 or F962_RS19385 or F962_RS13795 or F962_RS12730. MetaNetX MNXR74285.

Subsystem: Fatty acid synthesis